MicrobacteriumCGR1_model (morganerobert/MEMOTE-scores-Microbacterium-sp.CGR1-Acidithiobacillus-ferroxidans): tRNA charging
Organism: an organism or community that the file does not name
19 reactions and 21 genes.
The model file names no subsystems; reactions are grouped by the subsystem or pathway that their identifiers have in BiGG, VMH, KEGG or MetaCyc, so a group may be only a fragment of its pathway.

reaction | equation | compartment | EC | gene rule | PMID
Alanyl-tRNA synthetase | L-Alanine + ATP + TRNA(Ala) => L-Alanyl-tRNA(Ala) + AMP + Diphosphate | cytosol | 6.1.1.7 | AKG07_02850 or AKG07_04105 | -
Arginyl-tRNA synthetase | L-Arginine + ATP + TRNA(Arg) => AMP + L-Arginyl-tRNA(Arg) + Diphosphate | cytosol | 6.1.1.19 | AKG07_02085 | -
Asparaginyl-tRNA synthetase | L-Asparagine + ATP + TRNA(Asn) => AMP + L-Asparaginyl-tRNA(Asn) + Diphosphate | cytosol | 6.1.1.22 | AKG07_03430 | -
Aspartyl-tRNA synthetase | L-Aspartate + ATP + TRNA(Asp) => AMP + L-Aspartyl-tRNA(Asp) + Diphosphate | cytosol | 6.1.1.12, 6.1.1.23 | AKG07_16475 | -
Cysteinyl-tRNA synthetase | ATP + L-Cysteine + TRNA(Cys) => AMP + L-Cysteinyl-tRNA(Cys) + Diphosphate | cytosol | 6.1.1.15, 6.1.1.16 | AKG07_07820 | -
Glycyl-tRNA synthetase | ATP + Glycine + TRNA(Gly) => AMP + Glycyl-tRNA(Gly) + Diphosphate | cytosol | 6.1.1.14 | AKG07_11160 | -
Histidyl-tRNA synthetase | ATP + L-Histidine + TRNA(His) => AMP + L-Histidyl-tRNA(His) + Diphosphate | cytosol | 6.1.1.21 | AKG07_00615 | -
Isoleucyl-tRNA synthetase | ATP + L-Isoleucine + TRNA(Ile) => AMP + L-Isoleucyl-tRNA(Ile) + Diphosphate | cytosol | 6.1.1.5 | AKG07_05665 | -
Leucyl-tRNA synthetase | ATP + L-Leucine + TRNA(Leu) => AMP + L-Leucyl-tRNA(Leu) + Diphosphate | cytosol | 6.1.1.4 | AKG07_05520 | -
Lysyl-tRNA synthetase | ATP + L-Lysine + TRNA(Lys) => AMP + L-Lysine-tRNA (Lys) + Diphosphate | cytosol | 6.1.1.6 | AKG07_08950 | -
Methionyl-tRNA synthetase | ATP + L-Methionine + TRNA(Met) => AMP + L-Methionyl-tRNA (Met) + Diphosphate | cytosol | 6.1.1.10 | AKG07_07210 | -
Methionyl-tRNA formyltransferase | 10-Formyltetrahydrofolate + L-Methionyl-tRNA (Met) => N-Formylmethionyl-tRNA + H+ + 5,6,7,8-Tetrahydrofolate | cytosol | 2.1.2.9 | AKG07_03985 or AKG07_03985 | -
Phenylalanyl-tRNA synthetase | ATP + L-Phenylalanine + TRNA(Phe) => AMP + L-Phenylalanyl-tRNA(Phe) + Diphosphate | cytosol | 6.1.1.20 | AKG07_06565 and AKG07_06570 | -
Prolyl-tRNA synthetase | ATP + L-Proline + TRNA(Pro) => AMP + Diphosphate + L-Prolyl-tRNA(Pro) | cytosol | 6.1.1.15 | AKG07_02315 | -
Seryl-tRNA synthetase | ATP + L-Serine + TRNA(Ser) => AMP + Diphosphate + L-Seryl-tRNA(Ser) | cytosol | 6.1.1.11 | AKG07_15715 | -
Threonyl-tRNA synthetase | ATP + L-Threonine + TRNA(Thr) => AMP + Diphosphate + L-Threonyl-tRNA(Thr) | cytosol | 6.1.1.3 | AKG07_04245 | -
Tryptophanyl-tRNA synthetase | ATP + TRNA(Trp) + L-Tryptophan => AMP + Diphosphate + L-Tryptophanyl-tRNA(Trp) | cytosol | 6.1.1.2 | AKG07_07020 | -
tyrosyl-tRNA synthetase | ATP + TRNA(Tyr) + L-Tyrosine => AMP + Diphosphate + L-Tyrosyl-tRNA(Tyr) | cytosol | 6.1.1.1 | AKG07_06495 | -
Valyl-tRNA synthetase | ATP + TRNA(Val) + L-Valine => AMP + Diphosphate + L-Valyl-tRNA(Val) | cytosol | 6.1.1.9 | AKG07_05700 | -